Cardiolipin Biosynthesis CL(i-14:0/i-15:0/i-20:0/i-24:0) (SMP0062900, PW063859)

Organism: Homo sapiens
Category: Disease

Description
Cardiolipin (CL) is an important component of the inner mitochondrial membrane where it constitutes about 20% of the total lipid composition. It is essential for the optimal function of numerous enzymes that are involved in mitochondrial energy metabolism. (Wikipedia) Cardiolipin biosynthesis occurs mainly in the mitochondria, but there also exists an alternative synthesis route for CDP-diacylglycerol that takes place in the endoplasmic reticulum. This second route may supplement this pathway. All membrane-localized enzymes are coloured dark green in the image. First, dihydroxyacetone phosphate (or glycerone phosphate) from glycolysis is used by the cytosolic enzyme glycerol-3-phosphate dehydrogenase [NAD(+)] to synthesize sn-glycerol 3-phosphate. Second, the mitochondrial outer membrane enzyme glycerol-3-phosphate acyltransferase esterifies an acyl-group to the sn-1 position of sn-glycerol 3-phosphate to form 1-acyl-sn-glycerol 3-phosphate (lysophosphatidic acid or LPA). Third, the enzyme 1-acyl-sn-glycerol-3-phosphate acyltransferase converts LPA into phosphatidic acid (PA or 1,2-diacyl-sn-glycerol 3-phosphate) by esterifying an acyl-group to the sn-2 position of the glycerol backbone. PA is then transferred to the inner mitochondrial membrane to continue cardiolipin synthesis. Fourth, magnesium-dependent phosphatidate cytidylyltransferase catalyzes the conversion of PA into CDP-diacylglycerol. Fifth, CDP-diacylglycerol--glycerol-3-phosphate 3-phosphatidyltransferase synthesizes phosphatidylglycerophosphate (PGP). Sixth, phosphatidylglycerophosphatase and protein-tyrosine phosphatase dephosphorylates PGP to form phosphatidylglycerol (PG). Last, cardiolipin synthase catalyzes the synthesis of cardiolipin by transferring a phosphatidyl group from a second CDP-diacylglycerol to PG. It requires a divalent metal cation cofactor. Newly synthesized cardiolipins undergo remodeling, a process carried out by the enzyme tafazzin. A mutated tafazzin gene disrupts this post-synthetic remodeling and causes Barth syndrome (BTHS), an X-linked human disease (PMID: 16973164). BTHS patients seem to lack acyl specificity and consequently, many potential cardiolipin species can exist (PMID: 16226238).

Proteins
Phosphatidate cytidylyltransferase 2 (CDS2, O95674); Cardiolipin synthase (CRLS1, Q9UJA2); CDP-diacylglycerol--glycerol-3-phosphate 3-phosphatidyltransferase, mitochondrial (PGS1, Q32NB8); Glycerol-3-phosphate acyltransferase 1, mitochondrial (GPAM, Q9HCL2); Glycerol-3-phosphate dehydrogenase [NAD(+)], cytoplasmic (GPD1, P21695); Phosphatidylglycerophosphatase and protein-tyrosine phosphatase 1 (PTPMT1, Q8WUK0); 1-acyl-sn-glycerol-3-phosphate acyltransferase epsilon (AGPAT5, Q9NUQ2)

Metabolites
CDP-DG(i-14:0/i-15:0); CDP-DG(i-20:0/i-24:0); CL(i-14:0/i-15:0/i-20:0/i-24:0); Coenzyme A; Cytidine monophosphate; Cytidine triphosphate; Dihydroxyacetone phosphate; Glycerol 3-phosphate; Hydrogen Ion; Isopentadecanoyl-CoA; Isotetradecanoyl-CoA; LPA(i-14:0/0:0); NAD; NADH; PA(i-14:0/i-15:0); PG(i-14:0/i-15:0); PGP(i-14:0/i-15:0); Phosphate; Pyrophosphate; Water

Steps
1. NADH + Dihydroxyacetone phosphate + Hydrogen Ion => NAD + Glycerol 3-phosphate; enzyme: Glycerol-3-phosphate dehydrogenase [NAD(+)], cytoplasmic (GPD1)
2. Isotetradecanoyl-CoA + Glycerol 3-phosphate => Coenzyme A + LPA(i-14:0/0:0); enzyme: Glycerol-3-phosphate acyltransferase 1, mitochondrial (GPAM)
3. LPA(i-14:0/0:0) + Isopentadecanoyl-CoA => Coenzyme A + PA(i-14:0/i-15:0); enzyme: 1-acyl-sn-glycerol-3-phosphate acyltransferase epsilon (AGPAT5)
4. Cytidine triphosphate + PA(i-14:0/i-15:0) => CDP-DG(i-14:0/i-15:0) + Pyrophosphate; enzyme: Phosphatidate cytidylyltransferase 2 (CDS2); EC 2.7.7.41
5. CDP-DG(i-14:0/i-15:0) + Glycerol 3-phosphate => PGP(i-14:0/i-15:0) + Cytidine monophosphate; enzyme: CDP-diacylglycerol--glycerol-3-phosphate 3-phosphatidyltransferase, mitochondrial (PGS1); EC 2.7.8.5
6. PGP(i-14:0/i-15:0) + Water => PG(i-14:0/i-15:0) + Phosphate; enzyme: Phosphatidylglycerophosphatase and protein-tyrosine phosphatase 1 (PTPMT1)
7. PG(i-14:0/i-15:0) + CDP-DG(i-20:0/i-24:0) => Cytidine monophosphate + CL(i-14:0/i-15:0/i-20:0/i-24:0); enzyme: Cardiolipin synthase (CRLS1)

Linked pathways
Glycolysis via Dihydroxyacetone phosphate

References
PMID 16678169, PMID 21173190, PMID 22409430, PMID 18238778, PMID 16460752, PMID 24549054, PMID 7772607, PMID 14702039, PMID 17974005